AGORA2 Staphylococcus aureus M1198: Valine, leucine, and isoleucine metabolism
Organism: Staphylococcus aureus M1198
33 reactions and 26 genes.

1. (S)-2-methylbutanoyl-CoA:enzyme N6-(dihydrolipoyl)lysine S-(2-methylbutanoyl)transferase, EC 2.3.1.168
   2-methylbutanoyl-CoA(4-) + dihydrolipoamide ⇌ S-(2-Methylbutanoyl)-dihydrolipoamide + Coenzyme A  (cytosol)
   Genes: U73_RS07050
   MetaNetX MNXR80058

2. 3-methylbutanoyl-CoA:enzyme N6-(dihydrolipoyl)lysine, EC 2.3.1.168
   dihydrolipoamide + Isovaleryl-CoA ⇌ S-(2-Methylbutanoyl)-dihydrolipoamide + Coenzyme A  (cytosol)
   Genes: U73_RS07050
   MetaNetX MNXR80105

3. LPAMMBT2, EC 1.2.4.4
   2-Methyl-1-hydroxybutyl-TPP + lipoamide ⇌ S-(2-Methylbutanoyl)-dihydrolipoamide + Thiamine diphosphate  (cytosol)
   Genes: U73_RS07055 and U73_RS07060
   MetaNetX MNXR80309

4. Branched-chain alpha-keto acid dehydrogenase, E1 component, beta subunit (EC 1.2.4.4)
   3-methyl-2-oxobutanoate + proton + Thiamine diphosphate → 2-Methyl-1-hydroxypropyl-TPP + Carbon dioxide  (cytosol)
   Genes: U73_RS07055 and U73_RS07060
   MetaNetX MNXR75110

5. LPAMMPT, EC 1.2.4.4
   2-Methyl-1-hydroxypropyl-TPP + lipoamide ⇌ S-(2-Methylpropanoyl)-dihydrolipoamide + Thiamine diphosphate  (cytosol)
   Genes: U73_RS07060 and U73_RS07055
   MetaNetX MNXR80306

6. 2-methylpropanoyl-coa[c]:enzyme N6-(dihydrolipoyl)lysine, EC 2.3.1.168
   dihydrolipoamide + isobutyryl-CoA(4-) ⇌ S-(2-Methylpropanoyl)-dihydrolipoamide + Coenzyme A  (cytosol)
   Genes: U73_RS07050
   MetaNetX MNXR79575

7. 3 methyl 2 oxopentanoate decarboxylase, EC 1.2.4.4
   3-methyl-2-oxopentanoate + proton + Thiamine diphosphate → 2-Methyl-1-hydroxybutyl-TPP + Carbon dioxide  (cytosol)
   Genes: U73_RS07060 and U73_RS07055
   MetaNetX MNXR80308

8. 4-methyl-2-oxopentanoate decarboxylase, EC 1.2.4.4
   4-methyl-2-oxopentanoate + proton + Thiamine diphosphate → 3-Methyl-1-hydroxybutyl-TPP + Carbon dioxide  (cytosol)
   Genes: U73_RS07055 and U73_RS07060
   MetaNetX MNXR75112

9. LPAMMBT, EC 1.2.4.4
   3-Methyl-1-hydroxybutyl-TPP + lipoamide ⇌ S-(3-Methylbutanoyl)-dihydrolipoamide + Thiamine diphosphate  (cytosol)
   Genes: U73_RS07060 and U73_RS07055
   MetaNetX MNXR80307

10. (S)-2-Aceto-2-hydroxybutanoate pyruvate-lyase (carboxylating), EC 2.2.1.6
   2-Oxobutanoate + Hydroxy ethyl Thiamin diphosphate ⇌ (S)-2-Aceto-2-hydroxybutanoate + Thiamine diphosphate  (cytosol)
   Genes: 1158474.3.1180_6.peg or 1158474.3.1181_7.peg
   MetaNetX MNXR79679

11. (S)-2-Aceto-2-hydroxybutanoate isomerase, EC 1.1.1.86, 5.4.99.3
   (S)-2-Aceto-2-hydroxybutanoate ⇌ (R)-3-Hydroxy-3-methyl-2-oxopentanoate  (cytosol)
   Genes: U73_RS10015
   MetaNetX MNXR76597

12. (R)-2,3-Dihydroxy-3-methylpentanoate:NADP+ oxidoreductase, EC 1.1.1.86
   (R)-2,3-Dihydroxy-3-methylpentanoate + Nicotinamide adenine dinucleotide phosphate ⇌ (R)-3-Hydroxy-3-methyl-2-oxopentanoate + proton + Nicotinamide adenine dinucleotide phosphate - reduced  (cytosol)
   Genes: U73_RS10015
   MetaNetX MNXR83171

13. ketol-acid reductoisomerase (2-Acetolactate), EC 1.1.1.86
   (S)-2-Aceto-2-hydroxybutanoate + proton + Nicotinamide adenine dinucleotide phosphate - reduced ⇌ (R)-2,3-Dihydroxy-3-methylpentanoate + Nicotinamide adenine dinucleotide phosphate  (cytosol)
   Genes: 1158474.3.1182.peg

14. Dihydroxy-acid dehydratase (2,3-dihydroxy-3-methylpentanoate), EC 4.2.1.9
   (R)-2,3-Dihydroxy-3-methylpentanoate → 3-methyl-2-oxopentanoate + Water  (cytosol)
   Genes: 1158474.3.1179.peg
   MetaNetX MNXR79704

15. Isoleucine Transaminase, EC 2.6.1.42
   2-Oxoglutarate + L-isoleucine ⇌ 3-methyl-2-oxopentanoate + L-glutamate  (cytosol)
   Genes: 1158474.3.2352_18.peg
   Rhea 24804; KEGG R02199; MetaNetX MNXR96228

16. Leucine Transaminase, EC 2.6.1.42, 2.6.1.6, 2.6.1.67
   2-Oxoglutarate + L-leucine ⇌ 4-methyl-2-oxopentanoate + L-glutamate  (cytosol)
   Genes: 1158474.3.2352_18.peg
   Rhea 18324; KEGG R01090; MetaNetX MNXR96229

17. Valine Transaminase, EC 2.6.1.42, 2.6.1.6
   2-Oxoglutarate + L-valine ⇌ 3-methyl-2-oxobutanoate + L-glutamate  (cytosol)
   Genes: 1158474.3.2352_18.peg
   KEGG R01214; MetaNetX MNXR96230

18. 3-methyl-2-oxobutanoate synthase, EC 2.3.3.13, 4.1.3.12
   3-Carboxy-3-hydroxy-4-methylpentanoate + Coenzyme A + proton ⇌ 3-methyl-2-oxobutanoate + Acetyl-CoA + Water  (cytosol)
   Genes: 1158474.3.1183.peg
   MetaNetX MNXR3135

19. pyruvatethiamin diphosphate acetaldehydetransferase, EC 2.2.1.6
   proton + Pyruvate + Thiamine diphosphate → Carbon dioxide + Hydroxy ethyl Thiamin diphosphate  (cytosol)
   Genes: U73_RS14155 or (U73_RS10005 and U73_RS10010) or U73_RS10800 or (U73_RS04970 and U73_RS04975)
   MetaNetX MNXR73600

20. 2-Acetolactate pyruvate-lyase (carboxylating), EC 2.2.1.6
   (S)-2-Acetolactate + Thiamine diphosphate ⇌ Hydroxy ethyl Thiamin diphosphate + Pyruvate  (cytosol)
   Genes: 1158474.3.1180_6.peg or 1158474.3.1181_7.peg
   MetaNetX MNXR70454

21. Lipoamide synthase, EC 1.2.4.1
   S-Acetyldihydrolipoamide + Thiamine diphosphate → Hydroxy ethyl Thiamin diphosphate + lipoamide  (cytosol)
   Genes: U73_RS04970 and U73_RS04975
   MetaNetX MNXR79609

22. (S)-2-methylbutanoyl-CoA:oxygen 2,3-oxidoreductase, EC 1.3.8.1
   2 2-methylbutanoyl-CoA(4-) + O2 → 2 2-methylcrotonoyl-CoA(4-) + 2 Water  (cytosol)
   Genes: U73_RS14090 or U73_RS11165
   MetaNetX MNXR79601

23. dihydroxy-acid dehydratase (2,3-dihydroxy-3-methylbutanoate), EC 4.2.1.9
   (R)-2,3-Dihydroxy-3-methylbutanoate → 3-methyl-2-oxobutanoate + Water  (cytosol)
   Genes: 1158474.3.1179.peg
   MetaNetX MNXR68691

24. 3 hydroxyisobutyrate dehydrogenase, EC 1.1.1.31
   3-hydroxy-2-methylpropanoate + Nicotinamide adenine dinucleotide → 2-methyl-3-oxopropanoate + proton + Nicotinamide adenine dinucleotide - reduced  (cytosol)
   Genes: U73_RS11470 or U73_RS14370
   MetaNetX MNXR2960

25. (2R,3S)-3-methylmalate:NAD+ oxidoreductase
   D-erythro-3-Methylmalate + Nicotinamide adenine dinucleotide → 2-Oxobutanoate + Carbon dioxide + Nicotinamide adenine dinucleotide - reduced  (cytosol)
   Genes: 1158474.3.1184.peg

26. 3-isopropylmalate dehydrogenase (EC 1.1.1.85)
   3-Carboxy-2-hydroxy-4-methylpentanoate + Nicotinamide adenine dinucleotide ⇌ 3-Carboxy-4-methyl-2-oxopentanoate + proton + Nicotinamide adenine dinucleotide - reduced  (cytosol)
   Genes: 1158474.3.1184.peg
   MetaNetX MNXR3132

27. 2-Oxo-4-methyl-3-carboxypentanoate decarboxylation, EC 1.1.1.85
   3-Carboxy-4-methyl-2-oxopentanoate + proton → 4-methyl-2-oxopentanoate + Carbon dioxide  (cytosol)
   MetaNetX MNXR3962

28. 3-isopropylmalate dehydratase, EC 4.2.1.33
   3-Carboxy-2-hydroxy-4-methylpentanoate ⇌ 2-Isopropylmaleate + Water  (cytosol)
   Genes: 1158474.3.1185_15.peg or 1158474.3.1186_16.peg
   MetaNetX MNXR3134

29. 2-isopropylmalate hydratase, EC 4.2.1.33
   2-Isopropylmaleate + Water ⇌ 3-Carboxy-3-hydroxy-4-methylpentanoate  (cytosol)
   Genes: 1158474.3.1185_15.peg or 1158474.3.1186_16.peg
   MetaNetX MNXR3133

30. ketol-acid reductoisomerase (2,3-dihydroxy-3-methylbutanoate), EC 1.1.1.86
   (R)-2,3-Dihydroxy-3-methylbutanoate + Nicotinamide adenine dinucleotide phosphate ⇌ (S)-2-Acetolactate + proton + Nicotinamide adenine dinucleotide phosphate - reduced  (cytosol)
   Genes: 1158474.3.1182.peg
   MetaNetX MNXR69294

31. (S)-2-Acetolactate isomerase, EC 5.4.99.3, 1.1.1.86
   (S)-2-Acetolactate ⇌ 2-Oxo-3-hydroxyisovalerate  (cytosol)
   Genes: 1158474.3.1182.peg
   MetaNetX MNXR74397

32. ketol-acid reductoisomerase (2,3-dihydroxy-3-methylbutanoate), EC 1.1.1.86
   (R)-2,3-Dihydroxy-3-methylbutanoate + Nicotinamide adenine dinucleotide phosphate ⇌ 2-Oxo-3-hydroxyisovalerate + proton + Nicotinamide adenine dinucleotide phosphate - reduced  (cytosol)
   Genes: 1158474.3.1182.peg
   MetaNetX MNXR74267

33. 2-Methylacetyl-CoA thiolase, EC 2.3.1.16
   2-methylacetoacetyl-CoA(4-) + Coenzyme A → Acetyl-CoA + Propanoyl-CoA  (cytosol)
   Genes: U73_RS14965 or U73_RS16005 or U73_RS14365
   MetaNetX MNXR342

Genes: U73_RS10015, U73_RS07050, U73_RS07055, U73_RS07060, 1158474.3.1183.peg, 1158474.3.1180_6.peg, 1158474.3.1181_7.peg, U73_RS14155, U73_RS10005, U73_RS10010, U73_RS10800, U73_RS04970, U73_RS04975, U73_RS14090, U73_RS11165, 1158474.3.1182.peg, 1158474.3.1179.peg, U73_RS11470, U73_RS14370, 1158474.3.2352_18.peg, 1158474.3.1184.peg, 1158474.3.1185_15.peg, 1158474.3.1186_16.peg, U73_RS14965, U73_RS16005, U73_RS14365